# Alanine, aspartate and glutamate metabolism - Listeria ivanovii subsp. londoniensis WSLC 30167
KEGG pathway lia00250
Organism: Listeria ivanovii subsp. londoniensis WSLC 30167 (Prokaryotes > Bacteria > Bacilli > Listeria)
Projected from a reference pathway through KEGG orthologs, so not all of it need apply to this organism.
Class: Metabolism > Amino acid metabolism

[GABA (gamma-Aminobutyrate) shunt (module M00027, partly present)]
Step 1: L-Glutamate => 4-Aminobutanoate. L-Glutamate <=> 4-Aminobutanoate + CO2 (R00261, EC 4.1.1.15). Catalysed by glutamate decarboxylase: JL58_12115, JL58_12545.
Step 2: 4-Aminobutanoate <=> Succinate semialdehyde. Reaction R01648 or R10178. No gene is listed for this step.
Step 3: Succinate semialdehyde => Succinate. Succinate semialdehyde + NAD+ + H2O <=> Succinate + NADH + H+ (R00713, EC 1.2.1.16). Catalysed by succinate-semialdehyde dehydrogenase / glutarate-semialdehyde dehydrogenase: gabD (JL58_04795). Alternatively: Succinate semialdehyde + NADP+ + H2O <=> Succinate + NADPH + H+ (R00714, EC 1.2.1.16, 1.2.1.79). Catalysed by succinate-semialdehyde dehydrogenase / glutarate-semialdehyde dehydrogenase: gabD.

[Further reactions]
- L-Glutamate <=> Ammonia + 2-Oxoglutarate. L-Glutamate + NADP+ + H2O <=> 2-Oxoglutarate + Ammonia + NADPH + H+ (R00248, EC 1.4.1.13, 1.4.1.4). Catalysed by glutamate dehydrogenase (NADP+): JL58_02745; glutamate synthase (NADPH) large chain: JL58_09215; glutamate synthase (NADPH) small chain: JL58_09210.
- L-Glutamine + 2-Oxoglutarate => L-Glutamate. 2 L-Glutamate + NADP+ <=> L-Glutamine + 2-Oxoglutarate + NADPH + H+ (R00114, EC 1.4.1.13). Catalysed by glutamate synthase (NADPH) large chain: JL58_09215; glutamate synthase (NADPH) small chain: JL58_09210.
- L-Glutamate => L-Glutamine. ATP + L-Glutamate + Ammonia <=> ADP + Orthophosphate + L-Glutamine (R00253, EC 6.3.1.2). Catalysed by glutamine synthetase: JL58_06765.
- L-Glutamine => Ammonia + L-Glutamate. L-Glutamine + H2O <=> L-Glutamate + Ammonia (R00256, EC 3.5.1.2, 6.3.5.5). Catalysed by carbamoyl-phosphate synthase large subunit: JL58_09780; carbamoyl-phosphate synthase small subunit: JL58_09785; phosphoribosylformylglycinamidine synthase subunit PurQ / glutaminase: JL58_09400.
- L-Glutamine => Carbamoyl phosphate. 2 ATP + L-Glutamine + HCO3- + H2O <=> 2 ADP + Orthophosphate + L-Glutamate + Carbamoyl phosphate (R00575, EC 6.3.5.5). Catalysed by carbamoyl-phosphate synthase large subunit: JL58_09780; carbamoyl-phosphate synthase small subunit: JL58_09785.
- 2-Oxoglutaramate => 2-Oxoglutarate. 2-Oxoglutaramate + H2O <=> 2-Oxoglutarate + Ammonia (R00269, EC 3.5.1.3). Catalysed by omega-amidase: JL58_01555.
- L-Glutamine => D-Glucosamine 6-phosphate. L-Glutamine + D-Fructose 6-phosphate <=> L-Glutamate + D-Glucosamine 6-phosphate (R00768, EC 2.6.1.16). Catalysed by glutamine---fructose-6-phosphate transaminase (isomerizing): JL58_03735.
- L-Glutamine => 5-Phosphoribosylamine. 5-Phosphoribosylamine + Diphosphate + L-Glutamate <=> L-Glutamine + 5-Phospho-alpha-D-ribose 1-diphosphate + H2O (R01072, EC 2.4.2.14). Catalysed by amidophosphoribosyltransferase: JL58_09390.
- Pyruvate => L-Alanine. L-Alanine + NAD+ + H2O <=> Pyruvate + Ammonia + NADH + H+ (R00396, EC 1.4.1.1). Catalysed by alanine dehydrogenase: JL58_08270.
- 2-Oxosuccinamate => Oxaloacetate. 2-Oxosuccinamate + H2O <=> Oxaloacetate + Ammonia (R00348, EC 3.5.1.3). Catalysed by omega-amidase: JL58_01555.
- L-Aspartate <=> Oxaloacetate. L-Aspartate + 2-Oxoglutarate <=> Oxaloacetate + L-Glutamate (R00355, EC 2.6.1.1). Catalysed by aspartate aminotransferase: JL58_10105.
- L-Aspartate => Oxaloacetate. L-Aspartate + H2O + Oxygen <=> Oxaloacetate + Ammonia + Hydrogen peroxide (R00357, EC 1.4.3.16). Catalysed by L-aspartate oxidase: JL58_10735.
- L-Asparagine => L-Aspartate. L-Asparagine + H2O <=> L-Aspartate + Ammonia (R00485, EC 3.5.1.1). Catalysed by L-asparaginase: JL58_10315.
- L-Aspartate <=> L-Asparagine. ATP + L-Aspartate + L-Glutamine + H2O <=> AMP + Diphosphate + L-Asparagine + L-Glutamate (R00578, EC 6.3.5.4). Catalysed by asparagine synthase (glutamine-hydrolysing): JL58_08715.
- L-Aspartate => N6-(1,2-Dicarboxyethyl)-AMP. GTP + IMP + L-Aspartate <=> GDP + Orthophosphate + N6-(1,2-Dicarboxyethyl)-AMP (R01135, EC 6.3.4.4). Catalysed by adenylosuccinate synthase: JL58_00455.
- N6-(1,2-Dicarboxyethyl)-AMP => Fumarate. N6-(1,2-Dicarboxyethyl)-AMP <=> Fumarate + AMP (R01083, EC 4.3.2.2). Catalysed by adenylosuccinate lyase: JL58_09415.
- L-Aspartate => N-Carbamoyl-L-aspartate. Carbamoyl phosphate + L-Aspartate <=> Orthophosphate + N-Carbamoyl-L-aspartate (R01397, EC 2.1.3.2). Catalysed by aspartate carbamoyltransferase catalytic subunit: JL58_09795.
- L-Aspartate => N-(L-Arginino)succinate. ATP + L-Citrulline + L-Aspartate <=> AMP + Diphosphate + N-(L-Arginino)succinate (R01954, EC 6.3.4.5). Catalysed by argininosuccinate synthase: JL58_11115.
- N-(L-Arginino)succinate => Fumarate. N-(L-Arginino)succinate <=> Fumarate + L-Arginine (R01086, EC 4.3.2.1). Catalysed by argininosuccinate lyase: JL58_11120.

[Compounds on the reference map, across all species]
Ammonia; Pyruvate; L-Glutamate; 2-Oxoglutarate; Oxaloacetate; L-Alanine; Succinate; L-Aspartate; L-Glutamine; Fumarate; L-Asparagine; Citrate; Carbamoyl phosphate; Succinate semialdehyde; 4-Aminobutanoate; D-Glucosamine 6-phosphate; D-Aspartate; N-Carbamoyl-L-aspartate; 2-Oxoglutaramate; N-Acetyl-L-aspartate; 2-Oxosuccinamate; 5-Phosphoribosylamine; N-(L-Arginino)succinate; N6-(1,2-Dicarboxyethyl)-AMP; (S)-1-Pyrroline-5-carboxylate; N-Acetylaspartylglutamate; beta-Citryl-L-glutamate; N-Acetylaspartylglutamylglutamate

[Related pathways]
- Glycolysis / Gluconeogenesis; Citrate cycle (TCA cycle); Arginine biosynthesis; Purine metabolism; Pyrimidine metabolism; Glycine, serine and threonine metabolism; Monobactam biosynthesis; Lysine biosynthesis; Arginine and proline metabolism; Histidine metabolism; beta-Alanine metabolism; Cyanoamino acid metabolism; D-Amino acid metabolism; Glutathione metabolism; Amino sugar and nucleotide sugar metabolism; Pyruvate metabolism; Glyoxylate and dicarboxylate metabolism; Butanoate metabolism; C5-Branched dibasic acid metabolism; Nicotinate and nicotinamide metabolism; Pantothenate and CoA biosynthesis; Porphyrin metabolism; Nitrogen metabolism
